Tyrosine, Tryptophan, and Phenylalanine Metabolism in Escherichia coli str. K-12 substr. MG1655
Subsystem of Escherichia coli str. K-12 substr. MG1655 (brsynth/galaxytools), a genome-scale metabolic model of Escherichia coli str. K-12 substr. MG1655. It holds 24 reactions and 24 genes.

1. 3-deoxy-D-arabino-heptulosonate 7-phosphate synthetase, EC 2.5.1.54
   D-Erythrose 4-phosphate + H2O + Phosphoenolpyruvate -> 2-Dehydro-3-deoxy-D-arabino-heptonate 7-phosphate + Phosphate  (cytosol)
   Genes: aroG or aroF or aroH

2. 3-dehydroquinate synthase, EC 4.2.3.4
   2-Dehydro-3-deoxy-D-arabino-heptonate 7-phosphate -> 3-Dehydroquinate + Phosphate  (cytosol)
   Genes: aroB

3. 3-dehydroquinate dehydratase, irreversible, EC 4.2.1.10
   3-Dehydroquinate -> 3-Dehydroshikimate + H2O  (cytosol)
   Genes: aroD

4. Shikimate dehydrogenase, EC 1.1.1.25, 1.1.1.282
   3-Dehydroshikimate + H+ + NADPH <-> NADP+ + Shikimate  (cytosol)
   Genes: aroE or ydiB

5. Shikimate kinase, EC 2.7.1.71
   ATP + Shikimate -> ADP + H+ + Shikimate 5-phosphate  (cytosol)
   Genes: aroK or aroL

6. 3-phosphoshikimate 1-carboxyvinyltransferase, EC 2.5.1.19
   Phosphoenolpyruvate + Shikimate 5-phosphate <-> 5-O-(1-Carboxyvinyl)-3-phosphoshikimate + Phosphate  (cytosol)
   Genes: aroA

7. Chorismate synthase, EC 4.2.3.5
   5-O-(1-Carboxyvinyl)-3-phosphoshikimate -> Chorismate + Phosphate  (cytosol)
   Genes: aroC

8. Anthranilate synthase, EC 4.1.3.27
   Chorismate + L-Glutamine -> Anthranilate + L-Glutamate + H+ + Pyruvate  (cytosol)
   Genes: trpD and trpE

9. Anthranilate phosphoribosyltransferase, EC 2.4.2.18
   Anthranilate + 5-Phospho-alpha-D-ribose 1-diphosphate -> Diphosphate + N-(5-Phospho-D-ribosyl)anthranilate  (cytosol)
   Genes: trpD

10. Phosphoribosylanthranilate isomerase (irreversible), EC 5.3.1.24
   N-(5-Phospho-D-ribosyl)anthranilate -> 1-(2-Carboxyphenylamino)-1-deoxy-D-ribulose 5-phosphate  (cytosol)
   Genes: trpC

11. Indole-3-glycerol-phosphate synthase, EC 4.1.1.48
   1-(2-Carboxyphenylamino)-1-deoxy-D-ribulose 5-phosphate + H+ -> C'-(3-Indolyl)-glycerol 3-phosphate + CO2 + H2O  (cytosol)
   Genes: trpC

12. Tryptophan synthase (indoleglycerol phosphate), EC 4.1.2.8, 4.2.1.20
   C'-(3-Indolyl)-glycerol 3-phosphate -> Glyceraldehyde 3-phosphate + Indole  (cytosol)
   Genes: trpA and trpB

13. Tryptophan synthase (indole), EC 4.2.1.122, 4.2.1.20
   Indole + L-Serine -> H2O + L-Tryptophan  (cytosol)
   Genes: trpA and trpB

14. Tryptophanase (L-tryptophan), EC 4.1.99.1
   H2O + L-Tryptophan <-> Indole + Ammonium + Pyruvate  (cytosol)
   Genes: tnaA

15. Tryptophan synthase (indoleglycerol phosphate), EC 4.2.1.20
   C'-(3-Indolyl)-glycerol 3-phosphate + L-Serine -> Glyceraldehyde 3-phosphate + H2O + L-Tryptophan  (cytosol)
   Genes: trpA and trpB

16. Acetyl-CoA:anthranilate acetyltransferase
   Acetyl-CoA + Anthranilate -> N-Acetylanthranilate + CoA  (cytosol)
   Genes: nhoA

17. Phenylalanine transaminase, EC 2.6.1.1, 2.6.1.42, 2.6.1.5, 2.6.1.57, 2.6.1.58, 2.6.1.9
   2-Oxoglutarate + L-Phenylalanine <-> L-Glutamate + Phenylpyruvate  (cytosol)
   Genes: aspC or tyrB or ilvE

18. Tyrosine transaminase, EC 2.6.1.1, 2.6.1.5, 2.6.1.57, 2.6.1.9
   2-Oxoglutarate + L-Tyrosine <-> 3-(4-Hydroxyphenyl)pyruvate + L-Glutamate  (cytosol)
   Genes: aspC or tyrB or ilvE

19. Chorismate mutase, EC 5.4.99.5
   Chorismate -> Prephenate  (cytosol)
   Genes: pheA or tyrA

20. Prephenate dehydratase, EC 4.2.1.51, 4.2.1.91
   H+ + Prephenate -> CO2 + H2O + Phenylpyruvate  (cytosol)
   Genes: pheA

21. Prephenate dehydrogenase, EC 1.3.1.12
   NAD+ + Prephenate -> 3-(4-Hydroxyphenyl)pyruvate + CO2 + NADH  (cytosol)
   Genes: tyrA

22. Phospho-L-tyrosine phosphatase (periplasmic)
   H2O + Phosphotyrosine -> Phosphate + L-Tyrosine  (periplasm)
   Genes: aphA

23. Quinate dehydrogenase (NADP)
   NADP+ + Quinate -> 3-Dehydroquinate + 2 H+ + NADPH  (cytosol)
   Genes: ydiB

24. Quinate dehydrogenase, EC 1.1.1.24, 1.1.1.282
   NAD+ + Quinate -> 3-Dehydroquinate + 2 H+ + NADH  (cytosol)
   Genes: ydiB

Genes: trpA, trpB, aroE, ydiB, aroA, trpD, trpE, pheA, tyrA, aroC, trpC, tnaA, aroD, aroG, aroF, aroH, aspC, tyrB, ilvE, nhoA, aphA, aroK, aroL, aroB